bin_7_acI-B2_SEED_model (joshamilton/Hamilton_acI_2017), a genome-scale metabolic model of an organism or community that the file does not name: subsystems with one or two reactions
The model file names no subsystems; reactions are grouped by the subsystem or pathway that their identifiers have in BiGG, VMH, KEGG or MetaCyc, so a group may be only a fragment of its pathway.

1. L-Phenylalanine carboxy-lyase, EC 4.1.1.53
   H+ + L-Phenylalanine -> Phenethylamine + CO2  (cytosol_0)
   Genes: bin_7_acI-B2_CDS_2337 or bin_7_acI-B2_CDS_3983
2. L-Phenylalanine:2-oxoglutarate aminotransferase, EC 2.6.1.58
   L-Phenylalanine + 2-Oxoglutarate <-> Phenylpyruvate + L-Glutamate  (cytosol_0)
   Genes: bin_7_acI-B2_CDS_3624 and unknown gene
Subsystem: Phenylalanine metabolism

1. 1-Deoxy-D-xylulose-5-phosphate pyruvate-lyase (carboxylating), EC 2.2.1.7
   Glyceraldehyde3-phosphate + H+ + Pyruvate -> 1-deoxy-D-xylulose5-phosphate + CO2  (cytosol_0)
   Genes: bin_7_acI-B2_CDS_3469 or bin_7_acI-B2_CDS_2090 or bin_7_acI-B2_CDS_2370 or bin_7_acI-B2_CDS_2250
Subsystem: Thiamine metabolism

1. L-Glutamate racemase, EC 5.1.1.3
   L-Glutamate <-> D-Glutamate  (cytosol_0)
   Genes: bin_7_acI-B2_CDS_3618
2. UDP-N-acetylmuramoyl-L-alanine:D-glutamate ligase(ADP-forming), EC 6.3.2.9
   UDP-N-acetylmuramoyl-L-alanine + D-Glutamate + ATP -> H+ + Phosphate + UDP-N-acetylmuramoyl-L-alanyl-D-glutamate + ADP  (cytosol_0)
   Genes: bin_7_acI-B2_CDS_3378
Subsystem: D-Glutamine and D-glutamate metabolism

1. D-Glucose-6-phosphate:NADP+ 1-oxoreductase, EC 1.1.1.49
   NADP + D-glucose-6-phosphate <-> H+ + 6-phospho-D-glucono-1-5-lactone + NADPH  (cytosol_0)
   Genes: bin_7_acI-B2_CDS_3226
Subsystem: pentose phosphate pathway (oxidative branch) I

1. D-Fructose-1,6-bisphosphate D-glyceraldehyde-3-phosphate-lyase, EC 4.1.2.13
   D-fructose-1,6-bisphosphate <-> Glyceraldehyde3-phosphate + Glycerone-phosphate  (cytosol_0)
   Genes: (bin_7_acI-B2_CDS_2286 or bin_7_acI-B2_CDS_3155) or (bin_7_acI-B2_CDS_3490 or bin_7_acI-B2_CDS_2471 or bin_7_acI-B2_CDS_2980 or bin_7_acI-B2_CDS_4059)
Subsystem: Methane metabolism

1. D-glycero-D-manno-heptose 1,7-bisphosphate phosphatase, EC 3.1.-.-
   H2O + D-Glycero-D-manno-heptose1-7-bisphosphate -> H+ + Phosphate + D-Glycero-D-manno-heptose1-phosphate  (cytosol_0)
   Genes: bin_7_acI-B2_CDS_3108
2. sedoheptulose 7-phosphate isomerase, EC 5.-.-.-
   Sedoheptulose7-phosphate <-> D-Glycero-D-manno-heptose7-phosphate  (cytosol_0)
   Genes: bin_7_acI-B2_CDS_3106
Subsystem: Lipopolysaccharide biosynthesis

1. Acetoacetate:CoA ligase (AMP-forming), EC 6.2.1.16
   H+ + ATP + Acetoacetate + CoA -> AMP + PPi + Acetoacetyl-CoA  (cytosol_0)
   Genes: (bin_7_acI-B2_CDS_3478 or bin_7_acI-B2_CDS_2259 or bin_7_acI-B2_CDS_2379) and unknown gene
Subsystem: Butanoate metabolism

1. GGTT, EC 2.5.1.81
   Isopentenyldiphosphate + Geranylgeranyl diphosphate -> pendp + PPi  (cytosol_0)
   Genes: bin_7_acI-B2_CDS_3416 or bin_7_acI-B2_CDS_2060
Subsystem: ophiobolin F biosynthesis

1. Isochorismate pyruvate-hydrolase, EC 3.3.2.1
   Isochorismate + H2O -> Pyruvate + 2,3-Dihydroxy-2,3-dihydrobenzoate  (cytosol_0)
   Genes: bin_7_acI-B2_CDS_2995
Subsystem: Biosynthesis of siderophore group nonribosomal peptides

1. membrane alanyl aminopeptidase, EC 3.4.13.3
   H2O + Cys-Gly <-> L-Cysteine + Glycine  (cytosol_0)
   Genes: (bin_7_acI-B2_CDS_2099 or bin_7_acI-B2_CDS_3041) or bin_7_acI-B2_CDS_2652 or (bin_7_acI-B2_CDS_3337 or bin_7_acI-B2_CDS_2800)
Subsystem: Glutathione metabolism

1. (S)-4-Amino-5-oxopentanoate 4,5-aminomutase, EC 5.4.3.8
   5-Aminolevulinate <-> L-Glutamate1-semialdehyde  (cytosol_0)
   Genes: bin_7_acI-B2_CDS_2390
2. L-Glutamate:tRNA(Glu) ligase (AMP-forming), EC 6.1.1.24
   H+ + ATP + tRNA-Glu + L-Glutamate -> AMP + L-Glutamyl-tRNA-Glu + PPi  (cytosol_0)
   Genes: bin_7_acI-B2_CDS_2409 or bin_7_acI-B2_CDS_3747
Subsystem: Porphyrin and chlorophyll metabolism

1. D-Fructose 6-phosphate:D-glyceraldehyde-3-phosphate glycolaldehyde, EC 2.2.1.1
   Glyceraldehyde3-phosphate + D-fructose-6-phosphate <-> D-Erythrose4-phosphate + D-Xylulose5-phosphate  (cytosol_0)
   Genes: bin_7_acI-B2_CDS_3666
2. Sedoheptulose 1,7-bisphosphate D-glyceraldehyde-3-phosphate-lyase, EC 4.1.2.13
   Sedoheptulose 1,7-bisphosphate <-> D-Erythrose4-phosphate + Glycerone-phosphate  (cytosol_0)
   Genes: (bin_7_acI-B2_CDS_2286 or bin_7_acI-B2_CDS_3155) or (bin_7_acI-B2_CDS_3490 or bin_7_acI-B2_CDS_2471 or bin_7_acI-B2_CDS_2980 or bin_7_acI-B2_CDS_4059)
Subsystem: Carbon fixation in photosynthetic organisms

1. L-Arabinonate hydro-lyase, EC 4.2.1.25
   L-Arabinonate -> H2O + 2-Dehydro-3-deoxy-L-pentonate  (cytosol_0)
   Genes: bin_7_acI-B2_CDS_2412 or bin_7_acI-B2_CDS_3744
Subsystem: Ascorbate and aldarate metabolism

1. L-Tryptophan decarboxy-lyase, EC 4.1.1.28
   L-Tryptophan + H+ -> Tryptamine + CO2  (cytosol_0)
   Genes: bin_7_acI-B2_CDS_2337 or bin_7_acI-B2_CDS_3983
Subsystem: Tryptophan metabolism

1. fatty-acid--CoA ligase (octadecanoate), EC 6.2.1.3
   ocdca + H+ + ATP + CoA -> AMP + PPi + strcoa  (cytosol_0)
   Genes: bin_7_acI-B2_CDS_3478 or bin_7_acI-B2_CDS_2259 or bin_7_acI-B2_CDS_2379
2. fatty-acid--CoA ligase (tetradecanoate), EC 6.2.1.3
   H+ + ATP + Myristic acid + CoA -> Myristoyl-CoA + AMP + PPi  (cytosol_0)
   Genes: bin_7_acI-B2_CDS_3478 or bin_7_acI-B2_CDS_2259 or bin_7_acI-B2_CDS_2379
Subsystem: long-chain fatty acid activation

1. (S)-3-Hydroxybutanoyl-CoA hydro-lyase, EC 4.2.1.17
   (S)-3-Hydroxybutyryl-CoA <-> Crotonyl-CoA + H2O  (cytosol_0)
   Genes: bin_7_acI-B2_CDS_2515
Subsystem: Fatty Acid Degradation

1. 3-Oxopropanoate:NAD+ oxidoreductase (decarboxylating,, EC 1.2.1.18
   NAD + CoA + 3-Oxopropanoate <-> CO2 + NADH + Acetyl-CoA  (cytosol_0)
   Genes: bin_7_acI-B2_CDS_3882
Subsystem: beta-Alanine metabolism

1. NADH dehydrogenase (ubiquinone-8 ), EC 1.6.5.3
   H+ + Ubiquinone-8 + NADH -> Ubiquinol-8 + NAD  (cytosol_0)
   Genes: bin_7_acI-B2_CDS_2174 or bin_7_acI-B2_CDS_2332
2. succinate dehydrogenase (irreversible), EC 1.3.99.1
   Succinate + Ubiquinone-8 <-> Ubiquinol-8 + Fumarate  (cytosol_0)
   Genes: (bin_7_acI-B2_CDS_3943 and bin_7_acI-B2_CDS_3942) or bin_7_acI-B2_CDS_3942
Subsystem: aerobic respiration I (cytochrome c)

1. hydrogen-peroxide:hydrogen-peroxide oxidoreductase, EC 1.11.1.6
   2 H2O2 -> 2 H2O + O2  (cytosol_0)
   Genes: bin_7_acI-B2_CDS_3349
2. 10-Formyltetrahydrofolate amidohydrolase, EC 3.5.1.10
   10-Formyltetrahydrofolate + H2O -> H+ + Tetrahydrofolate + Formate  (cytosol_0)
   Genes: bin_7_acI-B2_CDS_3281 or bin_7_acI-B2_CDS_3917
Subsystem: Glyoxylate and dicarboxylate metabolism

1. Carbonic acid hydro-lyase, EC 4.2.1.1
   H+ + H2CO3 <-> H2O + CO2  (cytosol_0)
   Genes: bin_7_acI-B2_CDS_3554 or bin_7_acI-B2_CDS_2671 or bin_7_acI-B2_CDS_2227
2. carbamate hydro-lyase, EC 4.2.1.104
   2 H+ + Carbamate <-> NH3 + CO2  (cytosol_0)
   Genes: unknown gene
Subsystem: Nitrogen metabolism

1. dihydoorotic acid dehydrogenase (quinone8), EC 1.3.3.1
   Ubiquinone-8 + S-Dihydroorotate -> Ubiquinol-8 + Orotate  (cytosol_0)
   Genes: bin_7_acI-B2_CDS_2835 and bin_7_acI-B2_CDS_2836
Subsystem: superpathway of histidine, purine, and pyrimidine biosynthesis

1. chorismate:L-glutamine aminotransferase, EC 2.6.1.85
   L-Glutamine + Chorismate <-> ADC + L-Glutamate  (cytosol_0)
   Genes: bin_7_acI-B2_CDS_3298 or (bin_7_acI-B2_CDS_3565 or bin_7_acI-B2_CDS_2682) or (bin_7_acI-B2_CDS_3565 or bin_7_acI-B2_CDS_2682)
Subsystem: Folate biosynthesis

1. UDP-N-acetylglucosamine:undecaprenylphosphate N-acetylglucosamine -1-phosphate transferase, EC 2.7.8.33
   UDP-N-acetylglucosamine + Undecaprenylphosphate <-> UMP + Undecaprenyl diphospho N-acetyl-glucosamine  (cytosol_0)
   Genes: bin_7_acI-B2_CDS_2511 or bin_7_acI-B2_CDS_3095 or bin_7_acI-B2_CDS_2877
Subsystem: enterobacterial common antigen biosynthesis

1. Farnesyl diphosphate:Isopentenyl diphosphate farnesyl transferase, EC 2.5.1.-
   Isopentenyldiphosphate + Farnesyldiphosphate -> PPi + trans,trans,cis-Geranylgeranyl diphosphate  (cytosol_0)
   Genes: bin_7_acI-B2_CDS_2854
Subsystem: rubber biosynthesis

1. Succinate:(acceptor) oxidoreductase, EC 1.3.99.1
   FADH2 + Fumarate -> Succinate + FAD  (cytosol_0)
   Genes: bin_7_acI-B2_CDS_3943 and unknown gene and bin_7_acI-B2_CDS_3942
Subsystem: Carbon fixation pathways in prokaryotes

1. Pyrophosphate phosphohydrolase, EC 3.6.1.1
   H2O + PPi -> 2 H+ + 2 Phosphate  (cytosol_0)
   Genes: bin_7_acI-B2_CDS_966 or bin_7_acI-B2_CDS_168
Subsystem: (aminomethyl)phosphonate degradation

1. L-2-amino-3-oxobutanoate decarboxylation (spontaneous)
   L-2-Amino-acetoacetate + H+ -> Aminoacetone + CO2  (cytosol_0)
   Genes: unknown gene
Subsystem: aminopropanol phosphate biosynthesis II

1. 2-Aminoadipate 6-semialdehyde, EC 1.4.1.18
   2-Aminoadipate 6-semialdehyde -> delta1-Piperideine-6-L-carboxylate + H+ + H2O  (cytosol_0)
   Genes: unknown gene
Subsystem: Tropane, piperidine and pyridine alkaloid biosynthesis

1. 6-Amino-2-oxohexanoate cyclation
   2-Oxo-6-aminocaproate -> delta1-Piperideine-2-carboxylate + H+ + H2O  (cytosol_0)
   Genes: unknown gene
Subsystem: Lysine degradation